Propanoate metabolism in an organism or community that the file does not name
Subsystem of 699036.5.PATRIC.KEGGprot.bhi (csbl/cdifficile_diet_interactions), a genome-scale metabolic model of an organism or community that the file does not name. It holds 8 reactions and 13 genes.
The model file names no subsystems; reactions are grouped by the subsystem or pathway that their identifiers have in BiGG, VMH, KEGG or MetaCyc, so a group may be only a fragment of its pathway.
Identifiers like meg:DKB62_04100 are KEGG genes, often of other species, which seem to stand in for this genome's matching genes.

1. Lactoyl-CoA hydro-lyase (rxn02123_c), EC 4.2.1.54
   Lactoyl-CoA <=> Acrylyl-CoA + H2O  (cytosol)
   Genes: meg:DKB62_04100 or cno:NT01CX_2368 or dmi:Desmer_1800

2. ATP:propanoate phosphotransferase (rxn28091_c), EC 2.7.2.1, 2.7.2.15
   Propionate + ATP <=> ADP + Propionyl phosphate  (cytosol)
   Genes: cdf:CD630_11750

3. PTAALT-RXN (rxn28107_c), EC 2.3.1.-, 2.3.1.222, 2.3.1.8
   Propionyl-CoA + Phosphate <=> Propionyl phosphate + CoA  (cytosol)
   Genes: rtg:NCTC13098_06494 or cdc:CD196_2524 or pdc:CDIF630_02124

4. Glycerone-Phosphate Phosphate-Lyase (Methylglyoxal-Forming) (rxn00748_c), EC 4.2.3.3
   Glycerone-phosphate => 2-Oxopropanal + Phosphate  (cytosol)
   Genes: cdf:CD630_11530

5. Propanoate:CoA ligase (ADP-forming) (rxn00669_c), EC 6.2.1.13
   Propionate + ATP + CoA <=> ADP + Phosphate + Propionyl-CoA  (cytosol)
   Genes: tgg:A3K92_07265

6. Acetoacetyl-CoA:acetate CoA-transferase (rxn00990_c), EC 2.8.3.-, 2.8.3.8
   Acetate + Acetoacetyl-CoA <=> Acetyl-CoA + Acetoacetate  (cytosol)
   Genes: cdc:CD196_2518 or cdf:CD630_26780

7. Propane-1,3-diol:NAD+ 1-oxidoreductase (rxn01710_c), EC 1.1.1.1, 1.1.1.202
   Propanal + NADH + H+ <=> Optal + NAD  (cytosol)
   Genes: pdc:CDIF630_02111

8. 2-Hydroxybutyrate:NAD+ oxidoreductase (rxn00741_c), EC 1.1.1.27
   2-Hydroxybutyrate + NAD <=> NADH + H+ + 2-Oxobutyrate  (cytosol)
   Genes: cdf:CD630_21640

Genes: meg:DKB62_04100, cno:NT01CX_2368, dmi:Desmer_1800, rtg:NCTC13098_06494, cdc:CD196_2524, pdc:CDIF630_02124, cdf:CD630_11750, cdf:CD630_11530, tgg:A3K92_07265, cdc:CD196_2518, cdf:CD630_26780, pdc:CDIF630_02111, cdf:CD630_21640